One subsystem of 240612_draft_model (AzizBenA/iABA974_SoF1_GEM), a genome-scale metabolic model of an organism or community that the file does not name: 5 reactions and 3 genes.
The model file names no subsystems; reactions are grouped by the subsystem or pathway that their identifiers have in BiGG, VMH, KEGG or MetaCyc, so a group may be only a fragment of its pathway.

1. E N-acetyl-L,L-diaminopimelate aminotransferase, EC 2.6.1.-
   L-Glutamate + N-Acetyl-L-2-amino-6-oxopimelate <-> 2-Oxoglutarate + N6-Acetyl-LL-2,6-diaminoheptanedioate  (cytosol)
   Genes: AAFOLC_05205

2. AACT
   Acetyl-CoA + 2-Oxoglutarate + H2O + 2 H+ <-> CoA + 2 Hydroxybutane 1 2 4 tricarboxylate C7H7O7  (cytosol)
   Genes: AAFOLC_06685

3. HCITI
   2 Hydroxybutane 1 2 4 tricarboxylate C7H7O7 <-> Homoisocitrate C7H7O7  (cytosol)

4. HICITD
   Homoisocitrate C7H7O7 + NAD+ <-> 2 Oxoadipate + CO2 + 3 H+ + NADH  (cytosol)
   Genes: AAFOLC_06685

5. Dihydrodipicolinate reductase (NADH) reversible, EC 1.3.1.26
   2,3-Dihydrodipicolinate + H+ + NADH -> NAD+ + 2,3,4,5-Tetrahydrodipicolinate  (cytosol)
   Genes: AAFOLC_05785

Subsystem: Lysine biosynthesis